De Novo Triacylglycerol Biosynthesis TG(14:1(9Z)/18:1(11Z)/20:0) (SMP0073223, PW074239)

Organism: Bos taurus
Category: Metabolic

Description:
A triglyceride (TG, triacylglycerol, TAG, or triacylglyceride) is an ester derived from glycerol and three fatty acids. Triglycerides are the main constituents of body fat in humans and other animals, as well as vegetable fat. They are also present in the blood to enable the bidirectional transference of adipose fat and blood glucose from the liver, and are a major component of human skin oils (Wikipedia). De novo biosynthesis of triglycerides is also known as the phosphatidic acid pathway, and it is mainly associated with the liver and adipose tissue. All membrane-localized enzymes are coloured dark green in the image. First, dihydroxyacetone phosphate (or glycerone phosphate) from glycolysis is used by the cytosolic enzyme glycerol-3-phosphate dehydrogenase [NAD(+)] to synthesize sn-glycerol 3-phosphate. Second, the mitochondrial outer membrane enzyme glycerol-3-phosphate acyltransferase esterifies an acyl-group to the sn-1 position of sn-glycerol 3-phosphate to form 1-acyl-sn-glycerol 3-phosphate (lysophosphatidic acid or LPA). The next three steps are localized to the endoplasmic reticulum membrane. The enzyme 1-acyl-sn-glycerol-3-phosphate acyltransferase converts LPA into phosphatidic acid (1,2-diacyl-sn-glycerol 3-phosphate) by esterifying an acyl-group to the sn-2 position of the glycerol backbone. Next, magnesium-dependent phosphatidate phosphatase catalyzes the conversion of phosphatidic acid into diacylglycerol. Last, the enzyme diacylglycerol O-acyltransferase synthesizes triacylglycerol from diacylglycerol and a fatty acyl-CoA.

Steps:
1. NADH + Dihydroxyacetone phosphate + Hydrogen Ion => NAD + Glycerol 3-phosphate; enzyme: Glycerol-3-phosphate dehydrogenase [NAD(+)], cytoplasmic (GPD1)
2. Myristoleoyl-CoA + Glycerol 3-phosphate => Coenzyme A + LPA(14:1(9Z)/0:0); enzyme: Dihydroxyacetone phosphate acyltransferase (GNPAT)
3. Transport: LPA(14:1(9Z)/0:0) [Mitochondrial Outer Membrane] => LPA(14:1(9Z)/0:0) [Endoplasmic Reticulum Membrane]
4. LPA(14:1(9Z)/0:0) + cis-Vaccenoyl-CoA => Coenzyme A + PA(14:1(9Z)/18:1(11Z)); enzyme: 1-acyl-sn-glycerol-3-phosphate acyltransferase alpha (AGPAT1)
5. Water + PA(14:1(9Z)/18:1(11Z)) => DG(14:1(9Z)/18:1(11Z)/0:0) + Phosphate; enzyme: Lipin 1 (LPIN1)
6. Eicosanoyl-CoA + DG(14:1(9Z)/18:1(11Z)/0:0) => Coenzyme A + TG(14:1(9Z)/18:1(11Z)/20:0); enzyme: Diacylglycerol O-acyltransferase 1 (DGAT1)

Linked pathways:
Glycolysis via Dihydroxyacetone phosphate

Proteins:
Glycerol-3-phosphate dehydrogenase [NAD(+)], cytoplasmic (GPD1, Q5EA88); Dihydroxyacetone phosphate acyltransferase (GNPAT, A4IF87); Lipin 1 (LPIN1, E1BPE8); Diacylglycerol O-acyltransferase 1 (DGAT1, Q8MK44); 1-acyl-sn-glycerol-3-phosphate acyltransferase alpha (AGPAT1, Q95JH2)

Metabolites:
Coenzyme A; DG(14:1(9Z)/18:1(11Z)/0:0); Dihydroxyacetone phosphate; Eicosanoyl-CoA; Glycerol 3-phosphate; Hydrogen Ion; LPA(14:1(9Z)/0:0); Myristoleoyl-CoA; NAD; NADH; PA(14:1(9Z)/18:1(11Z)); Phosphate; TG(14:1(9Z)/18:1(11Z)/20:0); Water; cis-Vaccenoyl-CoA

References:
PMID 8944226